One subsystem of Path2Models BMID000000141974, a genome-scale metabolic model of Tolumonas auensis (strain DSM 9187 / TA4): 3 reactions and 6 genes.
The model assigns no subsystems; reactions are grouped by the KEGG pathway of their KEGG reaction, so a group may be only a fragment of its pathway. Arrows are two-way because the pipeline did not curate directions.

- H(+) + D-alanyl-D-alanine + ADP + phosphate ⇌ 2 D-alanine zwitterion + ATP in the intracellular. D-alanine:D-alanine ligase (ADP-forming) (EC 6.3.2.4), encoded by Tola_0232 or MetaCyc_GHEF_249_MONOMER. KEGG R01150.
- pyruvate + D-glutamate ⇌ D-alanine zwitterion + 2-oxoglutarate in the intracellular. D-Alanine:2-oxoglutarate aminotransferase (EC 2.6.1.21), encoded by Tola_0563. KEGG R01148.
- D-alanine zwitterion ⇌ L-alanine zwitterion in the intracellular. alanine racemase (EC 5.1.1.1), encoded by Tola_2726 or MetaCyc_GHEF_584_MONOMER or MetaCyc_GHEF_2822_MONOMER. KEGG R00401.

Genes: Tola_0232, MetaCyc_GHEF_249_MONOMER, Tola_0563, Tola_2726, MetaCyc_GHEF_584_MONOMER, MetaCyc_GHEF_2822_MONOMER

Subsystem: D-Alanine metabolism